AGORA2 Escherichia coli O91 H21 str B2F1: Pentose phosphate pathway
Organism: Escherichia coli O91 H21 str B2F1
28 reactions and 21 genes.

reaction | equation | compartment | EC | gene rule | PMID
5DGLCNR: 5-dehydro-D-gluconate reductase | 5-Dehydro-D-gluconate + H+ + NADPH ⇌ D-gluconate + NADP+ | cytosol | 1.1.1.69 | - | -
GNK: gluconokinase | ATP + D-gluconate → 6-Phospho-D-gluconate + ADP + H+ | cytosol | 2.7.1.12 | KEO_RS0105505 | -
EDD: 6-phosphogluconate dehydratase | 6-Phospho-D-gluconate → 2-Dehydro-3-deoxy-D-gluconate 6-phosphate + H2O | cytosol | 4.2.1.12 | 1078030.1.3247_2.peg | -
EDA: 2-dehydro-3-deoxy-phosphogluconate aldolase | 2-Dehydro-3-deoxy-D-gluconate 6-phosphate → Glyceraldehyde 3-phosphate + Pyruvate | cytosol | 4.1.2.14 | - | -
DRPAr: 2-Deoxy-D-ribose-5-phosphate acetaldehyde-lyase | 2-deoxy-D-ribose 5-phosphate(2-) ⇌ Acetaldehyde + Glyceraldehyde 3-phosphate | cytosol | 4.1.2.4 | KEO_RS0119655 | -
TALA: Transaldolase | Glyceraldehyde 3-phosphate + Sedoheptulose 7-phosphate ⇌ D-Erythrose 4-phosphate + D-Fructose 6-phosphate | cytosol | 2.2.1.2 | 1078030.1.3746_41.peg or 1078030.1.4455_41.peg | -
FBA3: Sedoheptulose 1,7-bisphosphate D-glyceraldehyde-3-phosphate-lyase | Sedoheptulose 1,7-bisphosphate ⇌ Dihydroxyacetone phosphate + D-Erythrose 4-phosphate | cytosol | 4.1.2.13 | KEO_RS0108125 or KEO_RS0121410 | -
TKT2: Transketolase | D-Erythrose 4-phosphate + D-xylulose 5-phosphate(2-) ⇌ D-Fructose 6-phosphate + Glyceraldehyde 3-phosphate | cytosol | 2.2.1.1 | 1078030.1.1641_42.peg or 1078030.1.4456_42.peg | -
TKT1: Transketolase | alpha-D-Ribose 5-phosphate + D-xylulose 5-phosphate(2-) ⇌ Glyceraldehyde 3-phosphate + Sedoheptulose 7-phosphate | cytosol | 2.2.1.1 | 1078030.1.1641_42.peg or 1078030.1.4456_42.peg | -
PFK_3: ATPSedoheptulose 7-phosphate 1-phosphotransferase | ATP + Sedoheptulose 7-phosphate → ADP + H+ + Sedoheptulose 1,7-bisphosphate | cytosol | 2.7.1.11 | KEO_RS0103915 | -
GND: Phosphogluconate Dehydrogenase | 6-Phospho-D-gluconate + NADP+ → CO2 + NADPH + D-ribulose 5-phosphate(2-) | cytosol | 1.1.1.351, 1.1.1.44 | 1078030.1.4045_18.peg | -
RPE: Ribulose 5-Phosphate 3-Epimerase | D-ribulose 5-phosphate(2-) ⇌ D-xylulose 5-phosphate(2-) | cytosol | 5.1.3.1 | KEO_RS0106110 | -
RPI: Ribose-5-Phosphate Isomerase | alpha-D-Ribose 5-phosphate ⇌ D-ribulose 5-phosphate(2-) | cytosol | 5.3.1.6 | 1078030.1.1023_40.peg | -
DRBK: Deoxyribokinase | ATP + 2-deoxy-D-ribose → 2-deoxy-D-ribose 5-phosphate(2-) + ADP + H+ | cytosol | 2.7.1.15 | KEO_RS0101090 | -
r0570: 2-Deoxy-D-Ribose 1-Phosphate 1, 5-Phosphomutase Ec:5.4.2.7 | 2-Deoxy-D-ribose 1-phosphate ⇌ 2-deoxy-D-ribose 5-phosphate(2-) | cytosol | 5.4.2.7 | KEO_RS0119645 | -
G6PBDH: beta-D-Glucose-6-phosphateNADP+ 1-oxoreductase | beta-D-glucose 6-phosphate + NADP+ ⇌ 6-phospho-D-glucono-1,5-lactone + H+ + NADPH | cytosol | 1.1.1.49 | 1078030.1.3248_46.peg | -
PGL: 6-Phosphogluconolactonase | 6-phospho-D-glucono-1,5-lactone + H2O → 6-Phospho-D-gluconate + H+ | cytosol | 3.1.1.31 | 1078030.1.3021_32.peg | -
G6PDH2: glucose 6-phosphate dehydrogenase | D-Glucose 6-phosphate + NADP+ → 6-phospho-D-glucono-1,5-lactone + H+ + NADPH | cytosol | - | 1078030.1.3248_46.peg | -
GLCDepp: Glucose dehydrogenase (ubiquinone-8 as acceptor), periplasmatic | D-glucose [periplasm] + H2O [periplasm] + Ubiquinone-8 [cytosol] → D-gluconate [periplasm] + H+ [periplasm] + Ubiquinol-8 [cytosol] | several | - | - | -
GNOXmq: beta-D-Glucose:quinone 1-oxoreductase (menaquinone) | beta D-glucose + Menaquinone 8 ⇌ Gluconolactone + Menaquinol 8 | cytosol | - | 1078030.1.3633_17.peg | -
GNOXuqi: beta-D-Glucose:quinone 1-oxoreductase (ubiquinone), irreversible | beta D-glucose + Ubiquinone-8 → Gluconolactone + Ubiquinol-8 | cytosol | - | 1078030.1.3633_17.peg | -
IDOND: L-idonate 5-dehydrogenase | 5-Dehydro-D-gluconate + H+ + NADH ⇌ L-Idonate + NAD+ | cytosol | 1.1.1.264 | - | -
PPM: Phosphopentomutase | alpha-D-Ribose 1-phosphate ⇌ alpha-D-Ribose 5-phosphate | cytosol | 5.4.2.-, 5.4.2.2, 5.4.2.7 | KEO_RS0119645 | -
PRPPS: Phosphoribosylpyrophosphate Synthetase | ATP + alpha-D-Ribose 5-phosphate ⇌ AMP + H+ + 5-Phospho-alpha-D-ribose 1-diphosphate | cytosol | 2.7.6.1 | KEO_RS0125060 | -
RBK: Ribokinase | ATP + D-ribose → ADP + H+ + alpha-D-Ribose 5-phosphate | cytosol | 2.7.1.15 | KEO_RS0101090 | -
RBK_D: D-Ribulokinase | ATP + D-ribulose → ADP + H+ + D-ribulose 5-phosphate(2-) | cytosol | 2.7.1.47 | KEO_RS0119260 | -
RBK_L1: L-ribulokinase (L-ribulose) | ATP + L-Ribulose → ADP + H+ + L-Ribulose 5-phosphate | cytosol | 2.7.1.16 | KEO_RS0119260 | -
XYLK: Xylulokinase | ATP + D-xylulose → ADP + H+ + D-xylulose 5-phosphate(2-) | cytosol | 2.7.1.17 | KEO_RS0114985 | -

Genes: KEO_RS0101090, KEO_RS0119655, 1078030.1.3247_2.peg, KEO_RS0108125, KEO_RS0121410, 1078030.1.3248_46.peg, 1078030.1.4045_18.peg, KEO_RS0105505, 1078030.1.3633_17.peg, KEO_RS0103915, 1078030.1.3021_32.peg, KEO_RS0119645, KEO_RS0125060, KEO_RS0119260, KEO_RS0106110, 1078030.1.1023_40.peg, 1078030.1.3746_41.peg, 1078030.1.4455_41.peg, 1078030.1.1641_42.peg, 1078030.1.4456_42.peg, KEO_RS0114985